Nitrogen metabolism in Pseudomonas putida KT2440
Subsystem of RA1 (SystemsBioinformatics/pub-data), a genome-scale metabolic model of Pseudomonas putida KT2440. It holds 7 reactions and 11 genes.

1. ethylnitronate:oxygen 2-oxidoreductase (nitrite-forming) (R00025), EC 1.13.12.16
   Oxygen + Reduced FMN + Ethylnitronate → H2O + FMN + Acetaldehyde + Nitrite  (system)
   Genes: PP_3827 or PP_0430

2. nitrite:ferredoxin oxidoreductase (R00791), EC 1.7.7.2
   H2O + Nitrite + 2 Oxidized ferredoxin ⇌ 2 Reduced ferredoxin + Nitrate  (system)
   Genes: PP_2185 or PP_1703 or PP_0489

3. nitrite:acceptor oxidoreductase (R00798), EC 1.7.99.4
   H2O + Acceptor + Nitrite ⇌ Reduced acceptor + Nitrate  (system)
   Genes: PP_2185 or PP_1703 or PP_0489

4. ammonia:NAD+ oxidoreductase (R00787), EC 1.7.1.4, 1.7.1.15
   2 H2O + 3 NAD+ + Ammonia → 3 NADH + 3 H+ + Nitrite  (system)
   Genes: PP_1705

5. ATP:carbamate phosphotransferase (R01395), EC 2.7.2.2, 6.3.5.5
   ADP + Carbamoyl phosphate → ATP + Carbamate  (system)
   Genes: PP_0999 or PP_4723 or PP_4724

6. ammonia:ferricytochrome-c oxidoreductase (R05712), EC 1.7.2.2
   2 H2O + Ammonia + 6 Ferricytochrome c → 6 H+ + Nitrite + 6 Ferrocytochrome c  (system)
   Genes: PP_4322

7. carbonate hydro-lyase (carbon-dioxide-forming) (R10092), EC 4.2.1.1
   H2O + CO2 → H+ + HCO3-  (system)
   Genes: PP_0100

Genes: PP_3827, PP_0430, PP_1705, PP_2185, PP_1703, PP_0489, PP_0999, PP_4723, PP_4724, PP_4322, PP_0100